One subsystem of iRJ1321_auto (svooss/iSO1949_N_oceanica-GEM), a genome-scale metabolic model of an organism or community that the file does not name: 18 reactions and 20 genes.

1. alpha-glucosidase, EC 3.2.1.20
   H2O + maltotriose <=> beta-D-Glucose + Maltose  (cytoplasm)
   Genes: Naga_100017g38 or Naga_100114g11

2. lactose synthase, EC 2.4.1.22
   UDP-D-galactose + beta-D-Glucose <=> H+ + Uridine 5-diphosphate + lactose  (cytoplasm)
   Genes: Naga_100535g2

3. beta-galactosidase, EC 3.2.1.23
   H2O + lactose => D-Galactose + beta-D-Glucose  (cytoplasm)
   Genes: Naga_100012g59 or Naga_100168g6

4. aldose 1-epimerase, EC 5.1.3.3
   alpha-D-Galactose <=> D-Galactose  (cytoplasm)
   Genes: Naga_100028g50

5. galactokinase, EC 2.7.1.6
   Adenosine 5-triphosphate + D-Galactose => H+ + Adenosine 5-diphosphate + alpha-D-Galactose 1-phosphate  (cytoplasm)
   Genes: Naga_101506g1 or Naga_102210g1

6. UTP-hexose-1-phosphate uridylyltransferase, EC 2.7.7.10
   H+ + Uridine 5-triphosphate + alpha-D-Galactose 1-phosphate => Diphosphate + UDP-D-galactose  (cytoplasm)
   Genes: Naga_100071g9 or Naga_100003g178

7. udp-galactopyranose mutase, EC 5.4.99.9
   UDP-D-galactose <=> UDP-alpha-D-galacto-1,4-furanose  (cytoplasm)
   Genes: Naga_100003g29

8. udp-glucose 4-epimerase, EC 5.1.3.2
   UDP-glucose <=> UDP-D-galactose  (cytoplasm)
   Genes: Naga_100024g45 or Naga_100051g17 or Naga_100063g17 or Naga_100246g10 or Naga_100567g1 or Naga_101089g1

9. UDP-glucose-hexose-1-phosphate uridylyltransferase, EC 2.7.7.12
   D-Glucose 1-phosphate + UDP-D-galactose => UDP-glucose + alpha-D-Galactose 1-phosphate  (cytoplasm)

10. inositol 3-alpha-galactosyltransferase
   myo-Inositol + UDP-D-galactose => H+ + Uridine 5-diphosphate + 1-alpha-D-Galactosyl-myo-inositol  (cytoplasm)
   Genes: Naga_100177g11

11. 1-alpha-D-Galactosyl-myo-inositol:sucrose, EC 2.4.1.82
   1-alpha-D-Galactosyl-myo-inositol + Sucrose => myo-Inositol + Raffinose  (cytoplasm)

12. 3-O-alpha-D-Galactosyl-1D-myo-inositol galactohydrolase
   H2O + 1-alpha-D-Galactosyl-myo-inositol => myo-Inositol + D-Galactose  (chloroplast)
   Genes: Naga_100093g14

13. galactokinase, EC 2.7.1.6
   Adenosine 5-triphosphate + D-Galactose => H+ + Adenosine 5-diphosphate + alpha-D-Galactose 1-phosphate  (chloroplast)
   Genes: Naga_101506g1 or Naga_102210g1

14. alpha-glucosidase, EC 3.2.1.20
   H2O + alpha-Maltose => 2 beta-D-Glucose  (cytoplasm)
   Genes: Naga_100017g38 or Naga_100114g11

15. alpha-galactosidase, EC 3.2.1.22
   H2O + stachyose => D-Galactose + Raffinose  (cytoplasm)
   Genes: Naga_100003g150 or Naga_100093g14

16. galactinol---raffinose galactosyltransferase
   1-alpha-D-Galactosyl-myo-inositol + Raffinose => myo-Inositol + stachyose  (chloroplast)

17. stachyose fructohydrolase, EC 3.2.1.26
   H2O + stachyose => beta-D-Fructose + manninotriose  (chloroplast)

18. alpha-galactosidase, EC 3.2.1.22
   H2O + stachyose => Raffinose + D-Galactose  (chloroplast)
   Genes: Naga_100003g150 or Naga_100093g14

Subsystem: Carbohydrate metabolism: Galactose metabolism